Sphingolipid metabolism in Homo sapiens
Subsystem of HL_60_TB_Zielinski_2017_core (PhysiCelldFBA/dfba_sbml_models), a genome-scale metabolic model of Homo sapiens. It holds 5 reactions and 5 genes.
The model file names no subsystems; reactions are grouped by the subsystem or pathway that their identifiers have in BiGG, VMH, KEGG or MetaCyc, so a group may be only a fragment of its pathway.

1. serine C-palmitoyltransferase, EC 2.3.1.50
   H+ + Palmitoyl-CoA (n-C16:0CoA) + L-Serine → 3-Dehydrosphinganine + CO2 + CoA  (cytosol)
   Genes: SPTLC1 and SPTLC2

2. 3-Dehydrosphinganine reductase, EC 1.1.1.102
   3-Dehydrosphinganine + H+ + NADH → NAD+ + Sphinganine  (cytosol)
   Genes: KDSR

3. dihydrosphingosine N-acyltransferase
   R total Coenzyme A + Sphinganine → CoA + dihydroceramide (homo sapiens) + H+  (cytosol)

4. dihydroceramide desaturase
   dihydroceramide (homo sapiens) + NAD+ → ceramide (homo sapiens) + H+ + NADH  (cytosol)
   Genes: DEGS1 or DEGS1

5. Sphingomyelin synthase (homo sapiens)
   ceramide (homo sapiens) + Phosphatidylcholine (homo sapiens) → diacylglycerol (homo sapiens) + sphingomyelin (homo sapiens)  (cytosol)
   Genes: SGMS1

Genes: KDSR, DEGS1, SPTLC1, SPTLC2, SGMS1